One subsystem of bin.5.orig (franciscozorrilla/metaGEM), a genome-scale metabolic model of an organism or community that the file does not name: 9 reactions and 3 genes.
The model file names no subsystems; reactions are grouped by the subsystem or pathway that their identifiers have in BiGG, VMH, KEGG or MetaCyc, so a group may be only a fragment of its pathway.

- D-Erythrose 4-phosphate + H2O + Phosphoenolpyruvate -> 2-Dehydro-3-deoxy-D-arabino-heptonate 7-phosphate + Phosphate in the cytosol. 3-deoxy-D-arabino-heptulosonate 7-phosphate synthetase (EC 2.5.1.54), encoded by NODE_5361_length_1243_cov_3_069024.
- 2-Dehydro-3-deoxy-D-arabino-heptonate 7-phosphate -> 3-Dehydroquinate + Phosphate in the cytosol. 3-dehydroquinate synthase (EC 4.2.3.4), no gene assigned.
- 3-Dehydroquinate -> 3-Dehydroshikimate + H2O in the cytosol. 3-dehydroquinate dehydratase, irreversible (EC 4.2.1.10), no gene assigned.
- 3-Dehydroshikimate + H+ + NADPH <-> NADP+ + Shikimate in the cytosol. Shikimate dehydrogenase (EC 1.1.1.282), no gene assigned.
- ATP + Shikimate -> ADP + H+ + Shikimate 5-phosphate in the cytosol. Shikimate kinase (EC 2.7.1.71), no gene assigned.
- Phosphoenolpyruvate + Shikimate 5-phosphate <-> 5-O-(1-Carboxyvinyl)-3-phosphoshikimate + Phosphate in the cytosol. 3-phosphoshikimate 1-carboxyvinyltransferase (EC 2.5.1.19), no gene assigned.
- 5-O-(1-Carboxyvinyl)-3-phosphoshikimate -> Chorismate + Phosphate in the cytosol. Chorismate synthase (EC 4.2.3.5), encoded by NODE_3870_length_1517_cov_2_029412.
- Chorismate -> Prephenate in the cytosol. Chorismate mutase (EC 5.4.99.5), no gene assigned.
- NAD+ + Prephenate -> 3-(4-Hydroxyphenyl)pyruvate + CO2 + NADH in the cytosol. Prephenate dehydrogenase (EC 1.3.1.12), encoded by NODE_5468_length_1228_cov_2_455243.

Genes: NODE_3870_length_1517_cov_2_029412, NODE_5361_length_1243_cov_3_069024, NODE_5468_length_1228_cov_2_455243

Subsystem: Tyrosine, Tryptophan, and Phenylalanine Metabolism